Lreu_LR9 (Lactobacillus_reuteri_MM41A_GEM): Purine and Pyrimidine Biosynthesis
Organism: Limosilactobacillus reuteri
25 reactions and 38 genes.
The model file names no subsystems; reactions are grouped by the subsystem or pathway that their identifiers have in BiGG, VMH, KEGG or MetaCyc, so a group may be only a fragment of its pathway.

1. Phosphoribosylaminoimidazole carboxylase (mutase rxn), EC 5.4.99.18
   5-amino-1-(5-phospho-D-ribosyl)imidazole-4-carboxylate <=> 5-phosphoribosyl-5-carboxyaminoimidazole  (cytosol)
   Genes: DKZ35_08805
   Rhea 13193, 13194; KEGG R07405; MetaNetX MNXR95645

2. Aspartate carbamoyltransferase, EC 2.1.3.2
   L-Aspartate + Carbamoyl phosphate => N-Carbamoyl-L-aspartate + H+ + Phosphate  (cytosol)
   Genes: (b4244_missing and DKZ35_06695) or DKZ35_06695
   Rhea 20013, 20014; KEGG R01397; MetaNetX MNXR96080

3. Dihydroorotase, EC 3.5.2.3
   (S)-Dihydroorotate + H2O <=> N-Carbamoyl-L-aspartate + H+  (cytosol)
   Genes: DKZ35_06690
   Rhea 24296, 24297; KEGG R01993; MetaNetX MNXR97428

4. CTP synthase (glutamine), EC 6.3.4.2
   ATP + L-Glutamine + H2O + UTP => ADP + CTP + L-Glutamate + 2 H+ + Phosphate  (cytosol)
   Genes: DKZ35_05455 or DKZ35_06090
   Rhea 26426, 26427; KEGG R00573; MetaNetX MNXR96945

5. Dihydoorotic acid dehydrogenase  irreversible, EC 1.3.99.11
   (S)-Dihydroorotate + O2 <=> Hydrogen peroxide + Orotate  (cytosol)
   Genes: (LLMG_RS05610_missing and DKZ35_06685) or LLMG_RS04850_missing
   Rhea 15441, 15442; MetaNetX MNXR97426

6. Orotate phosphoribosyltransferase, EC 2.4.2.10
   Orotidine 5'-phosphate + Diphosphate <=> Orotate + 5-Phospho-alpha-D-ribose 1-diphosphate  (cytosol)
   Genes: DKZ35_06675
   Rhea 10380, 10381; KEGG R01870; MetaNetX MNXR102231

7. Glutamine phosphoribosyldiphosphate amidotransferase, EC 2.4.2.14
   L-Glutamine + H2O + 5-Phospho-alpha-D-ribose 1-diphosphate => L-Glutamate + Diphosphate + 5-Phospho-beta-D-ribosylamine  (cytosol)
   Genes: DKZ35_08840
   Rhea 14905, 14906; KEGG R01072; MetaNetX MNXR100287

8. Phosphoribosylglycinamide synthase, EC 6.3.4.13
   ATP + Glycine + 5-Phospho-beta-D-ribosylamine => ADP + N1-(5-Phospho-D-ribosyl)glycinamide + H+ + Phosphate  (cytosol)
   Genes: DKZ35_08860
   KEGG R04144; MetaNetX MNXR103139

9. Phosphoribosylglycinamide formyltransferase, EC 2.1.2.2
   10-Formyltetrahydrofolate + N1-(5-Phospho-D-ribosyl)glycinamide <=> N2-Formyl-N1-(5-phospho-D-ribosyl)glycinamide + H+ + 5,6,7,8-Tetrahydrofolate  (cytosol)
   Genes: DKZ35_08850
   Rhea 15053, 15054; KEGG R04325; MetaNetX MNXR99623

10. phosphoribosylformylglycinamidine synthase, EC 6.3.5.3
   ATP + N2-Formyl-N1-(5-phospho-D-ribosyl)glycinamide + L-Glutamine + H2O => ADP + 2-(Formamido)-N1-(5-phospho-D-ribosyl)acetamidine + L-Glutamate + 2 H+ + Phosphate  (cytosol)
   Genes: DKZ35_08835 and DKZ35_08830 and lp_2726_missing

11. Phosphoribosylaminoimidazole synthetase, EC 6.3.3.1
   ATP + 2-(Formamido)-N1-(5-phospho-D-ribosyl)acetamidine => ADP + 5-amino-1-(5-phospho-D-ribosyl)imidazole + H+ + Phosphate  (cytosol)
   Genes: DKZ35_08845
   Rhea 23032, 23033; MetaNetX MNXR103157

12. Phosphoribosylaminoimidazole carboxylase, EC 6.3.4.18
   5-amino-1-(5-phospho-D-ribosyl)imidazole + ATP + Bicarbonate => 5-phosphoribosyl-5-carboxyaminoimidazole + ADP + H+ + Phosphate  (cytosol)
   Genes: DKZ35_08810
   Rhea 19317, 19318; MetaNetX MNXR95644

13. Phosphoribosylaminoimidazolecarboxamide formyltransferase, EC 2.1.2.3
   10-Formyltetrahydrofolate + 5-Amino-1-(5-Phospho-D-ribosyl)imidazole-4-carboxamide <=> 5-Formamido-1-(5-phospho-D-ribosyl)imidazole-4-carboxamide + 5,6,7,8-Tetrahydrofolate  (cytosol)
   Genes: DKZ35_08855
   Rhea 22192, 22193; KEGG R04560; MetaNetX MNXR95639

14. IMP cyclohydrolase, EC 2.1.2.3, 3.5.4.10
   H2O + IMP <=> 5-Formamido-1-(5-phospho-D-ribosyl)imidazole-4-carboxamide  (cytosol)
   Genes: DKZ35_08855
   Rhea 18445, 18446; KEGG R01127; MetaNetX MNXR100783

15. Orotidine-5'-phosphate decarboxylase, EC 4.1.1.23
   H+ + Orotidine 5'-phosphate => CO2 + UMP  (cytosol)
   Genes: DKZ35_06680
   Rhea 11596, 11597; KEGG R00965; MetaNetX MNXR102190

16. Phosphoribosylaminoimidazolesuccinocarboxamide synthase, EC 6.3.2.6
   5-amino-1-(5-phospho-D-ribosyl)imidazole-4-carboxylate + L-Aspartate + ATP <=> (S)-2-[5-Amino-1-(5-phospho-D-ribosyl)imidazole-4-carboxamido]succinate + ADP + H+ + Phosphate  (cytosol)
   Genes: DKZ35_08820
   MetaNetX MNXR103158

17. Adenylosuccinate lyase, EC 4.3.2.2
   (S)-2-[5-Amino-1-(5-phospho-D-ribosyl)imidazole-4-carboxamido]succinate => 5-Amino-1-(5-Phospho-D-ribosyl)imidazole-4-carboxamide + Fumarate  (cytosol)
   Genes: DKZ35_08815
   MetaNetX MNXR95494

18. YUMP synthetase
   Alpha-D-Ribose 5-phosphate + Uracil <=> H2O + Pseudouridine 5 phosphate  (cytosol)
   Genes: (DKZ35_07675 or DKZ35_05675 or llmg_2518_missing or DKZ35_10255 or DKZ35_03255 or DKZ35_02025 or DKZ35_01400) or (DKZ35_03255 or DKZ35_02025 or DKZ35_07675 or DKZ35_01400 or DKZ35_05625 or lp_1319_missing or DKZ35_05675 or DKZ35_10255)
   MetaNetX MNXR103310

19. Adenylsuccinate lyase, EC 4.3.2.2
   N6-(1,2-Dicarboxyethyl)-AMP => AMP + Fumarate  (cytosol)
   Genes: DKZ35_08815
   Rhea 16853, 16854; KEGG R01083; MetaNetX MNXR95493

20. Adenylosuccinate synthase, EC 6.3.4.4
   L-Aspartate + GTP + IMP => N6-(1,2-Dicarboxyethyl)-AMP + GDP + 2 H+ + Phosphate  (cytosol)
   Genes: DKZ35_08765
   Rhea 15753, 15754; KEGG R01135; MetaNetX MNXR95495

21. Guanylate kinase  GMPdATP, EC 2.7.4.8
   DATP + GMP <=> DADP + GDP  (cytosol)
   Genes: DKZ35_03955 or DKZ35_05300
   MetaNetX MNXR100145

22. GMP reductase, EC 1.7.1.7
   GMP + 2 H+ + NADPH => IMP + NADP+ + Ammonium  (cytosol)
   Genes: DKZ35_08760
   Rhea 17185, 17186; KEGG R01134; MetaNetX MNXR100382

23. IMP dehydrogenase, EC 1.1.1.205
   H2O + IMP + NAD+ => H+ + NADH + Xanthosine 5'-phosphate  (cytosol)
   Genes: DKZ35_10175
   Rhea 11708, 11709; KEGG R01130; MetaNetX MNXR100830

24. GMP synthase, EC 6.3.5.2
   ATP + Ammonium + Xanthosine 5'-phosphate => AMP + GMP + 2 H+ + Diphosphate  (cytosol)
   Genes: DKZ35_06550
   Rhea 18301, 18302; KEGG R01230; MetaNetX MNXR100383

25. GMP synthase, EC 6.3.5.2
   ATP + L-Glutamine + H2O + Xanthosine 5'-phosphate => AMP + L-Glutamate + GMP + 2 H+ + Diphosphate  (cytosol)
   Genes: DKZ35_06550 or DKZ35_08000
   Rhea 11680, 11681; KEGG R01231; MetaNetX MNXR100384

Genes: DKZ35_08815, DKZ35_08765, DKZ35_08855, DKZ35_08810, DKZ35_08805, b4244_missing, DKZ35_06695, DKZ35_05455, DKZ35_06090, LLMG_RS05610_missing, DKZ35_06685, LLMG_RS04850_missing, DKZ35_06690, DKZ35_08850, DKZ35_03955, DKZ35_05300, DKZ35_08840, DKZ35_08760, DKZ35_06550, DKZ35_08000, DKZ35_10175, DKZ35_06680, DKZ35_06675, DKZ35_08860, DKZ35_08845, DKZ35_08820, DKZ35_08835, DKZ35_08830, lp_2726_missing, DKZ35_07675, DKZ35_05675, llmg_2518_missing, DKZ35_10255, DKZ35_03255, DKZ35_02025, DKZ35_01400, DKZ35_05625, lp_1319_missing